v1 (niazchebuet/mazie_CH): Reactions with no subsystem (part 64 of 94)
Organism: Zea mays
2256 reactions and 3193 genes.

reaction | equation | compartment | EC | gene rule | PMID
MR00811[d] | Malonyl-[Acyl-Carrier Protein] + Cis-Delta13-Lacceroyl-Acps ⇌ CO2 + Holo-Acp-Synthases + Cis-Delta15-3-Oxo-Gheddoyl-Acps |  Mesophyll cytosol | - | LOC100280787 or LOC100279707 or LOC100280787 or LOC103638222 or LOC100280787 or LOC542018 or LOC100280787 or GRMZM2G111677 or LOC100280787 or LOC100286138 or LOC100280787 or LOC100286138 or LOC100280787 or LOC100383498 or LOC100280787 or LOC100285592 or LOC100280787 or AC233893.1_FGP003 or LOC100280787 or LOC103640425 or LOC100280787 or LOC100501899 or LOC100280787 or LOC100191621 or LOC100280787 or LOC100283134 or LOC100280787 or LOC100280304 or LOC100280787 or LOC100279917 or LOC100280787 or LOC100382314 or LOC100280787 or LOC100382638 or LOC100280787 or LOC103630762 or LOC100280787 or LOC100192519 or LOC100280787 or LOC100274137 or LOC100280787 or LOC100285225 or LOC100280787 or LOC100501504 or LOC100280787 or LOC100191738 or LOC100280787 or LOC100272813 or LOC100280787 or LOC100283095 or LOC100280787 or LOC100280714 or LOC100280787 or LOC100193451 or LOC100280787 or LOC100283031 or LOC100280787 or LOC100191595 or LOC100280787 or LOC103633519 or LOC100280787 or LOC100281769 or LOC100280787 or LOC100286157 or LOC100280787 or LOC100284244 or LOC100280787 or LOC100281789 or LOC100279707 or LOC103638222 or LOC100279707 or LOC542018 or LOC100279707 or GRMZM2G111677 or LOC100279707 or LOC100286138 or LOC100279707 or LOC100286138 or LOC100279707 or LOC100383498 or LOC100279707 or LOC100285592 or LOC100279707 or AC233893.1_FGP003 or LOC100279707 or LOC103640425 or LOC100279707 or LOC100501899 or LOC100279707 or LOC100191621 or LOC100279707 or LOC100283134 or LOC100279707 or LOC100280304 or LOC100279707 or LOC100279917 or LOC100279707 or LOC100382314 or LOC100279707 or LOC100382638 or LOC100279707 or LOC103630762 or LOC100279707 or LOC100192519 or LOC100279707 or LOC100274137 or LOC100279707 or LOC100285225 or LOC100279707 or LOC100501504 or LOC100279707 or LOC100191738 or LOC100279707 or LOC100272813 or LOC100279707 or LOC100283095 or LOC100279707 or LOC100280714 or LOC100279707 or LOC100193451 or LOC100279707 or LOC100283031 or LOC100279707 or LOC100191595 or LOC100279707 or LOC103633519 or LOC100279707 or LOC100281769 or LOC100279707 or LOC100286157 or LOC100279707 or LOC100284244 or LOC100279707 or LOC100281789 or LOC103638222 or LOC542018 or LOC103638222 or GRMZM2G111677 or LOC103638222 or LOC100286138 or LOC103638222 or LOC100286138 or LOC103638222 or LOC100383498 or LOC103638222 or LOC100285592 or LOC103638222 or AC233893.1_FGP003 or LOC103638222 or LOC103640425 or LOC103638222 or LOC100501899 or LOC103638222 or LOC100191621 or LOC103638222 or LOC100283134 or LOC103638222 or LOC100280304 or LOC103638222 or LOC100279917 or LOC103638222 or LOC100382314 or LOC103638222 or LOC100382638 or LOC103638222 or LOC103630762 or LOC103638222 or LOC100192519 or LOC103638222 or LOC100274137 or LOC103638222 or LOC100285225 or LOC103638222 or LOC100501504 or LOC103638222 or LOC100191738 or LOC103638222 or LOC100272813 or LOC103638222 or LOC100283095 or LOC103638222 or LOC100280714 or LOC103638222 or LOC100193451 or LOC103638222 or LOC100283031 or LOC103638222 or LOC100191595 or LOC103638222 or LOC103633519 or LOC103638222 or LOC100281769 or LOC103638222 or LOC100286157 or LOC103638222 or LOC100284244 or LOC103638222 or LOC100281789 or LOC542018 or GRMZM2G111677 or LOC542018 or LOC100286138 or LOC542018 or LOC100286138 or LOC542018 or LOC100383498 or LOC542018 or LOC100285592 or LOC542018 or AC233893.1_FGP003 or LOC542018 or LOC103640425 or LOC542018 or LOC100501899 or LOC542018 or LOC100191621 or LOC542018 or LOC100283134 or LOC542018 or LOC100280304 or LOC542018 or LOC100279917 or LOC542018 or LOC100382314 or LOC542018 or LOC100382638 or LOC542018 or LOC103630762 or LOC542018 or LOC100192519 or LOC542018 or LOC100274137 or LOC542018 or LOC100285225 or LOC542018 or LOC100501504 or LOC542018 or LOC100191738 or LOC542018 or LOC100272813 or LOC542018 or LOC100283095 or LOC542018 or LOC100280714 or LOC542018 or LOC100193451 or LOC542018 or LOC100283031 or LOC542018 or LOC100191595 or LOC542018 or LOC103633519 or LOC542018 or LOC100281769 or LOC542018 or LOC100286157 or LOC542018 or LOC100284244 or LOC542018 or LOC100281789 or GRMZM2G111677 or LOC100286138 or GRMZM2G111677 or LOC100286138 or GRMZM2G111677 or LOC100383498 or GRMZM2G111677 or LOC100285592 or GRMZM2G111677 or AC233893.1_FGP003 or GRMZM2G111677 or LOC103640425 or GRMZM2G111677 or LOC100501899 or GRMZM2G111677 or LOC100191621 or GRMZM2G111677 or LOC100283134 or GRMZM2G111677 or LOC100280304 or GRMZM2G111677 or LOC100279917 or GRMZM2G111677 or LOC100382314 or GRMZM2G111677 or LOC100382638 or GRMZM2G111677 or LOC103630762 or GRMZM2G111677 or LOC100192519 or GRMZM2G111677 or LOC100274137 or GRMZM2G111677 or LOC100285225 or GRMZM2G111677 or LOC100501504 or GRMZM2G111677 or LOC100191738 or GRMZM2G111677 or LOC100272813 or GRMZM2G111677 or LOC100283095 or GRMZM2G111677 or LOC100280714 or GRMZM2G111677 or LOC100193451 or GRMZM2G111677 or LOC100283031 or GRMZM2G111677 or LOC100191595 or GRMZM2G111677 or LOC103633519 or GRMZM2G111677 or LOC100281769 or GRMZM2G111677 or LOC100286157 or GRMZM2G111677 or LOC100284244 or GRMZM2G111677 or LOC100281789 or LOC100286138 or LOC100286138 or LOC100286138 or LOC100383498 or LOC100286138 or LOC100285592 or LOC100286138 or AC233893.1_FGP003 or LOC100286138 or LOC103640425 or LOC100286138 or LOC100501899 or LOC100286138 or LOC100191621 or LOC100286138 or LOC100283134 or LOC100286138 or LOC100280304 or LOC100286138 or LOC100279917 or LOC100286138 or LOC100382314 or LOC100286138 or LOC100382638 or LOC100286138 or LOC103630762 or LOC100286138 or LOC100192519 or LOC100286138 or LOC100274137 or LOC100286138 or LOC100285225 or LOC100286138 or LOC100501504 or LOC100286138 or LOC100191738 or LOC100286138 or LOC100272813 or LOC100286138 or LOC100283095 or LOC100286138 or LOC100280714 or LOC100286138 or LOC100193451 or LOC100286138 or LOC100283031 or LOC100286138 or LOC100191595 or LOC100286138 or LOC103633519 or LOC100286138 or LOC100281769 or LOC100286138 or LOC100286157 or LOC100286138 or LOC100284244 or LOC100286138 or LOC100281789 or LOC100286138 or LOC100383498 or LOC100286138 or LOC100285592 or LOC100286138 or AC233893.1_FGP003 or LOC100286138 or LOC103640425 or LOC100286138 or LOC100501899 or LOC100286138 or LOC100191621 or LOC100286138 or LOC100283134 or LOC100286138 or LOC100280304 or LOC100286138 or LOC100279917 or LOC100286138 or LOC100382314 or LOC100286138 or LOC100382638 or LOC100286138 or LOC103630762 or LOC100286138 or LOC100192519 or LOC100286138 or LOC100274137 or LOC100286138 or LOC100285225 or LOC100286138 or LOC100501504 or LOC100286138 or LOC100191738 or LOC100286138 or LOC100272813 or LOC100286138 or LOC100283095 or LOC100286138 or LOC100280714 or LOC100286138 or LOC100193451 or LOC100286138 or LOC100283031 or LOC100286138 or LOC100191595 or LOC100286138 or LOC103633519 or LOC100286138 or LOC100281769 or LOC100286138 or LOC100286157 or LOC100286138 or LOC100284244 or LOC100286138 or LOC100281789 or LOC100383498 or LOC100285592 or LOC100383498 or AC233893.1_FGP003 or LOC100383498 or LOC103640425 or LOC100383498 or LOC100501899 or LOC100383498 or LOC100191621 or LOC100383498 or LOC100283134 or LOC100383498 or LOC100280304 or LOC100383498 or LOC100279917 or LOC100383498 or LOC100382314 or LOC100383498 or LOC100382638 or LOC100383498 or LOC103630762 or LOC100383498 or LOC100192519 or LOC100383498 or LOC100274137 or LOC100383498 or LOC100285225 or LOC100383498 or LOC100501504 or LOC100383498 or LOC100191738 or LOC100383498 or LOC100272813 or LOC100383498 or LOC100283095 or LOC100383498 or LOC100280714 or LOC100383498 or LOC100193451 or LOC100383498 or LOC100283031 or LOC100383498 or LOC100191595 or LOC100383498 or LOC103633519 or LOC100383498 or LOC100281769 or LOC100383498 or LOC100286157 or LOC100383498 or LOC100284244 or LOC100383498 or LOC100281789 or LOC100285592 or AC233893.1_FGP003 or LOC100285592 or LOC103640425 or LOC100285592 or LOC100501899 or LOC100285592 or LOC100191621 or LOC100285592 or LOC100283134 or LOC100285592 or LOC100280304 or LOC100285592 or LOC100279917 or LOC100285592 or LOC100382314 or LOC100285592 or LOC100382638 or LOC100285592 or LOC103630762 or LOC100285592 or LOC100192519 or LOC100285592 or LOC100274137 or LOC100285592 or LOC100285225 or LOC100285592 or LOC100501504 or LOC100285592 or LOC100191738 or LOC100285592 or LOC100272813 or LOC100285592 or LOC100283095 or LOC100285592 or LOC100280714 or LOC100285592 or LOC100193451 or LOC100285592 or LOC100283031 or LOC100285592 or LOC100191595 or LOC100285592 or LOC103633519 or LOC100285592 or LOC100281769 or LOC100285592 or LOC100286157 or LOC100285592 or LOC100284244 or LOC100285592 or LOC100281789 or AC233893.1_FGP003 or LOC103640425 or AC233893.1_FGP003 or LOC100501899 or AC233893.1_FGP003 or LOC100191621 or AC233893.1_FGP003 or LOC100283134 or AC233893.1_FGP003 or LOC100280304 or AC233893.1_FGP003 or LOC100279917 or AC233893.1_FGP003 or LOC100382314 or AC233893.1_FGP003 or LOC100382638 or AC233893.1_FGP003 or LOC103630762 or AC233893.1_FGP003 or LOC100192519 or AC233893.1_FGP003 or LOC100274137 or AC233893.1_FGP003 or LOC100285225 or AC233893.1_FGP003 or LOC100501504 or AC233893.1_FGP003 or LOC100191738 or AC233893.1_FGP003 or LOC100272813 or AC233893.1_FGP003 or LOC100283095 or AC233893.1_FGP003 or LOC100280714 or AC233893.1_FGP003 or LOC100193451 or AC233893.1_FGP003 or LOC100283031 or AC233893.1_FGP003 or LOC100191595 or AC233893.1_FGP003 or LOC103633519 or AC233893.1_FGP003 or LOC100281769 or AC233893.1_FGP003 or LOC100286157 or AC233893.1_FGP003 or LOC100284244 or AC233893.1_FGP003 or LOC100281789 or LOC103640425 or LOC100501899 or LOC103640425 or LOC100191621 or LOC103640425 or LOC100283134 or LOC103640425 or LOC100280304 or LOC103640425 or LOC100279917 or LOC103640425 or LOC100382314 or LOC103640425 or LOC100382638 or LOC103640425 or LOC103630762 or LOC103640425 or LOC100192519 or LOC103640425 or LOC100274137 or LOC103640425 or LOC100285225 or LOC103640425 or LOC100501504 or LOC103640425 or LOC100191738 or LOC103640425 or LOC100272813 or LOC103640425 or LOC100283095 or LOC103640425 or LOC100280714 or LOC103640425 or LOC100193451 or LOC103640425 or LOC100283031 or LOC103640425 or LOC100191595 or LOC103640425 or LOC103633519 or LOC103640425 or LOC100281769 or LOC103640425 or LOC100286157 or LOC103640425 or LOC100284244 or LOC103640425 or LOC100281789 or LOC100501899 or LOC100191621 or LOC100501899 or LOC100283134 or LOC100501899 or LOC100280304 or LOC100501899 or LOC100279917 or LOC100501899 or LOC100382314 or LOC100501899 or LOC100382638 or LOC100501899 or LOC103630762 or LOC100501899 or LOC100192519 or LOC100501899 or LOC100274137 or LOC100501899 or LOC100285225 or LOC100501899 or LOC100501504 or LOC100501899 or LOC100191738 or LOC100501899 or LOC100272813 or LOC100501899 or LOC100283095 or LOC100501899 or LOC100280714 or LOC100501899 or LOC100193451 or LOC100501899 or LOC100283031 or LOC100501899 or LOC100191595 or LOC100501899 or LOC103633519 or LOC100501899 or LOC100281769 or LOC100501899 or LOC100286157 or LOC100501899 or LOC100284244 or LOC100501899 or LOC100281789 or LOC100191621 or LOC100283134 or LOC100191621 or LOC100280304 or LOC100191621 or LOC100279917 or LOC100191621 or LOC100382314 or LOC100191621 or LOC100382638 or LOC100191621 or LOC103630762 or LOC100191621 or LOC100192519 or LOC100191621 or LOC100274137 or LOC100191621 or LOC100285225 or LOC100191621 or LOC100501504 or LOC100191621 or LOC100191738 or LOC100191621 or LOC100272813 or LOC100191621 or LOC100283095 or LOC100191621 or LOC100280714 or LOC100191621 or LOC100193451 or LOC100191621 or LOC100283031 or LOC100191621 or LOC100191595 or LOC100191621 or LOC103633519 or LOC100191621 or LOC100281769 or LOC100191621 or LOC100286157 or LOC100191621 or LOC100284244 or LOC100191621 or LOC100281789 or LOC100283134 or LOC100280304 or LOC100283134 or LOC100279917 or LOC100283134 or LOC100382314 or LOC100283134 or LOC100382638 or LOC100283134 or LOC103630762 or LOC100283134 or LOC100192519 or LOC100283134 or LOC100274137 or LOC100283134 or LOC100285225 or LOC100283134 or LOC100501504 or LOC100283134 or LOC100191738 or LOC100283134 or LOC100272813 or LOC100283134 or LOC100283095 or LOC100283134 or LOC100280714 or LOC100283134 or LOC100193451 or LOC100283134 or LOC100283031 or LOC100283134 or LOC100191595 or LOC100283134 or LOC103633519 or LOC100283134 or LOC100281769 or LOC100283134 or LOC100286157 or LOC100283134 or LOC100284244 or LOC100283134 or LOC100281789 or LOC100280304 or LOC100279917 or LOC100280304 or LOC100382314 or LOC100280304 or LOC100382638 or LOC100280304 or LOC103630762 or LOC100280304 or LOC100192519 or LOC100280304 or LOC100274137 or LOC100280304 or LOC100285225 or LOC100280304 or LOC100501504 or LOC100280304 or LOC100191738 or LOC100280304 or LOC100272813 or LOC100280304 or LOC100283095 or LOC100280304 or LOC100280714 or LOC100280304 or LOC100193451 or LOC100280304 or LOC100283031 or LOC100280304 or LOC100191595 or LOC100280304 or LOC103633519 or LOC100280304 or LOC100281769 or LOC100280304 or LOC100286157 or LOC100280304 or LOC100284244 or LOC100280304 or LOC100281789 or LOC100279917 or LOC100382314 or LOC100279917 or LOC100382638 or LOC100279917 or LOC103630762 or LOC100279917 or LOC100192519 or LOC100279917 or LOC100274137 or LOC100279917 or LOC100285225 or LOC100279917 or LOC100501504 or LOC100279917 or LOC100191738 or LOC100279917 or LOC100272813 or LOC100279917 or LOC100283095 or LOC100279917 or LOC100280714 or LOC100279917 or LOC100193451 or LOC100279917 or LOC100283031 or LOC100279917 or LOC100191595 or LOC100279917 or LOC103633519 or LOC100279917 or LOC100281769 or LOC100279917 or LOC100286157 or LOC100279917 or LOC100284244 or LOC100279917 or LOC100281789 or LOC100382314 or LOC100382638 or LOC100382314 or LOC103630762 or LOC100382314 or LOC100192519 or LOC100382314 or LOC100274137 or LOC100382314 or LOC100285225 or LOC100382314 or LOC100501504 or LOC100382314 or LOC100191738 or LOC100382314 or LOC100272813 or LOC100382314 or LOC100283095 or LOC100382314 or LOC100280714 or LOC100382314 or LOC100193451 or LOC100382314 or LOC100283031 or LOC100382314 or LOC100191595 or LOC100382314 or LOC103633519 or LOC100382314 or LOC100281769 or LOC100382314 or LOC100286157 or LOC100382314 or LOC100284244 or LOC100382314 or LOC100281789 or LOC100382638 or LOC103630762 or LOC100382638 or LOC100192519 or LOC100382638 or LOC100274137 or LOC100382638 or LOC100285225 or LOC100382638 or LOC100501504 or LOC100382638 or LOC100191738 or LOC100382638 or LOC100272813 or LOC100382638 or LOC100283095 or LOC100382638 or LOC100280714 or LOC100382638 or LOC100193451 or LOC100382638 or LOC100283031 or LOC100382638 or LOC100191595 or LOC100382638 or LOC103633519 or LOC100382638 or LOC100281769 or LOC100382638 or LOC100286157 or LOC100382638 or LOC100284244 or LOC100382638 or LOC100281789 or LOC103630762 or LOC100192519 or LOC103630762 or LOC100274137 or LOC103630762 or LOC100285225 or LOC103630762 or LOC100501504 or LOC103630762 or LOC100191738 or LOC103630762 or LOC100272813 or LOC103630762 or LOC100283095 or LOC103630762 or LOC100280714 or LOC103630762 or LOC100193451 or LOC103630762 or LOC100283031 or LOC103630762 or LOC100191595 or LOC103630762 or LOC103633519 or LOC103630762 or LOC100281769 or LOC103630762 or LOC100286157 or LOC103630762 or LOC100284244 or LOC103630762 or LOC100281789 or LOC100192519 or LOC100274137 or LOC100192519 or LOC100285225 or LOC100192519 or LOC100501504 or LOC100192519 or LOC100191738 or LOC100192519 or LOC100272813 or LOC100192519 or LOC100283095 or LOC100192519 or LOC100280714 or LOC100192519 or LOC100193451 or LOC100192519 or LOC100283031 or LOC100192519 or LOC100191595 or LOC100192519 or LOC103633519 or LOC100192519 or LOC100281769 or LOC100192519 or LOC100286157 or LOC100192519 or LOC100284244 or LOC100192519 or LOC100281789 or LOC100274137 or LOC100285225 or LOC100274137 or LOC100501504 or LOC100274137 or LOC100191738 or LOC100274137 or LOC100272813 or LOC100274137 or LOC100283095 or LOC100274137 or LOC100280714 or LOC100274137 or LOC100193451 or LOC100274137 or LOC100283031 or LOC100274137 or LOC100191595 or LOC100274137 or LOC103633519 or LOC100274137 or LOC100281769 or LOC100274137 or LOC100286157 or LOC100274137 or LOC100284244 or LOC100274137 or LOC100281789 or LOC100285225 or LOC100501504 or LOC100285225 or LOC100191738 or LOC100285225 or LOC100272813 or LOC100285225 or LOC100283095 or LOC100285225 or LOC100280714 or LOC100285225 or LOC100193451 or LOC100285225 or LOC100283031 or LOC100285225 or LOC100191595 or LOC100285225 or LOC103633519 or LOC100285225 or LOC100281769 or LOC100285225 or LOC100286157 or LOC100285225 or LOC100284244 or LOC100285225 or LOC100281789 or LOC100501504 or LOC100191738 or LOC100501504 or LOC100272813 or LOC100501504 or LOC100283095 or LOC100501504 or LOC100280714 or LOC100501504 or LOC100193451 or LOC100501504 or LOC100283031 or LOC100501504 or LOC100191595 or LOC100501504 or LOC103633519 or LOC100501504 or LOC100281769 or LOC100501504 or LOC100286157 or LOC100501504 or LOC100284244 or LOC100501504 or LOC100281789 or LOC100191738 or LOC100272813 or LOC100191738 or LOC100283095 or LOC100191738 or LOC100280714 or LOC100191738 or LOC100193451 or LOC100191738 or LOC100283031 or LOC100191738 or LOC100191595 or LOC100191738 or LOC103633519 or LOC100191738 or LOC100281769 or LOC100191738 or LOC100286157 or LOC100191738 or LOC100284244 or LOC100191738 or LOC100281789 or LOC100272813 or LOC100283095 or LOC100272813 or LOC100280714 or LOC100272813 or LOC100193451 or LOC100272813 or LOC100283031 or LOC100272813 or LOC100191595 or LOC100272813 or LOC103633519 or LOC100272813 or LOC100281769 or LOC100272813 or LOC100286157 or LOC100272813 or LOC100284244 or LOC100272813 or LOC100281789 or LOC100283095 or LOC100280714 or LOC100283095 or LOC100193451 or LOC100283095 or LOC100283031 or LOC100283095 or LOC100191595 or LOC100283095 or LOC103633519 or LOC100283095 or LOC100281769 or LOC100283095 or LOC100286157 or LOC100283095 or LOC100284244 or LOC100283095 or LOC100281789 or LOC100280714 or LOC100193451 or LOC100280714 or LOC100283031 or LOC100280714 or LOC100191595 or LOC100280714 or LOC103633519 or LOC100280714 or LOC100281769 or LOC100280714 or LOC100286157 or LOC100280714 or LOC100284244 or LOC100280714 or LOC100281789 or LOC100193451 or LOC100283031 or LOC100193451 or LOC100191595 or LOC100193451 or LOC103633519 or LOC100193451 or LOC100281769 or LOC100193451 or LOC100286157 or LOC100193451 or LOC100284244 or LOC100193451 or LOC100281789 or LOC100283031 or LOC100191595 or LOC100283031 or LOC103633519 or LOC100283031 or LOC100281769 or LOC100283031 or LOC100286157 or LOC100283031 or LOC100284244 or LOC100283031 or LOC100281789 or LOC100191595 or LOC103633519 or LOC100191595 or LOC100281769 or LOC100191595 or LOC100286157 or LOC100191595 or LOC100284244 or LOC100191595 or LOC100281789 or LOC103633519 or LOC100281769 or LOC103633519 or LOC100286157 or LOC103633519 or LOC100284244 or LOC103633519 or LOC100281789 or LOC100281769 or LOC100286157 or LOC100281769 or LOC100284244 or LOC100281769 or LOC100281789 or LOC100286157 or LOC100284244 or LOC100286157 or LOC100281789 or LOC100284244 or LOC100281789 | -
MR00814[d] | NADPH + Cis-Delta15-3-Oxo-Gheddoyl-Acps ⇌ NADP + Cis-Delta15-3-Hydroxygheddoyl-Acps |  Mesophyll cytosol | - | LOC100273168 or LOC100272980 or LOC100273168 or LOC100272980 or LOC100273168 or LOC100274506 or LOC100273168 or LOC103646607 or LOC100272980 or LOC100272980 or LOC100272980 or LOC100274506 or LOC100272980 or LOC103646607 or LOC100272980 or LOC100274506 or LOC100272980 or LOC103646607 or LOC100274506 or LOC103646607 | -